Gut microbiome atlas model msp_0278: Nicotinate and nicotinamide metabolism
Organism: Erysipelotrichaceae bacterium 3 1 53 (metagenomic species pangenome msp_0278)
16 reactions.
The model file names no subsystems; reactions are grouped by the subsystem or pathway that their identifiers have in BiGG, VMH, KEGG or MetaCyc, so a group may be only a fragment of its pathway.

1. NAD+ phosphohydrolase, EC 3.6.1.22, 3.6.1.9
   H2O + NAD => AMP + Nicotinamide ribonucleotide  (cytosol)

2. ATP:nicotinamide-nucleotide adenylyltransferase, EC 2.7.7.1, 2.7.7.18
   ATP + Nicotinamide ribonucleotide <=> NAD + PPi  (cytosol)

3. Nicotinamide-D-ribonucleotide amidohydrolase, EC 3.5.1.42
   H2O + Nicotinamide ribonucleotide => NH3 + Nicotinate ribonucleotide  (cytosol)

4. Nicotinate D-ribonucleotide:pyrophosphate phosphoribosyltransferase, EC 2.4.2.11
   PPi + Nicotinate ribonucleotide <=> H+ + PRPP + Niacin  (cytosol)

5. Nicotinate-nucleotide:pyrophosphate phosphoribosyltransferase, EC 2.4.2.19
   CO2 + PPi + Nicotinate ribonucleotide <=> 2 H+ + PRPP + Quinolinate  (cytosol)

6. Nicotinate D-ribonucleoside:orthophosphate ribosyltransferase, EC 2.4.2.1
   Phosphate + Nicotinate D-ribonucleoside <=> Niacin + Ribose 1-phosphate  (cytosol)

7. N-Ribosylnicotinamide:orthophosphate ribosyltransferase, EC 2.4.2.1
   Phosphate + N-Ribosylnicotinamide <=> Nicotinamide + Ribose 1-phosphate  (cytosol)

8. ATP:nicotinamide-nucleotide adenylyltransferase, EC 2.7.7.1, 2.7.7.18
   ATP + Nicotinate ribonucleotide <=> PPi + Deamido-NAD  (cytosol)

9. Deamido-NAD+:L-glutamine amido-ligase (AMP-forming), EC 6.3.5.1
   H2O + ATP + L-Glutamine + Deamido-NAD => NAD + PPi + AMP + L-Glutamate  (cytosol)

10. Deamino-NAD+ nucleotidohydrolase, EC 3.6.1.9, 3.6.1.22
   H2O + Deamido-NAD => AMP + Nicotinate ribonucleotide  (cytosol)

11. Nicotinate D-ribonucleotide phosphohydrolase, EC 3.1.3.5
   H2O + Nicotinate ribonucleotide => Phosphate + H+ + Nicotinate D-ribonucleoside  (cytosol)

12. Nicotinamide ribonucleotide phosphohydrolase, EC 3.1.3.5
   H2O + Nicotinamide ribonucleotide => Phosphate + H+ + N-Ribosylnicotinamide  (cytosol)

13. ATP:NAD+ 2'-phosphotransferase, EC 2.7.1.23
   ATP + NAD => NADP + ADP  (cytosol)

14. L-aspartate oxidase, EC 1.4.3.16
   O2 + L-Aspartate => H2O2 + H+ + Iminoaspartate  (cytosol)

15. quinolinate synthase, EC 2.5.1.72
   Glycerone-phosphate + Iminoaspartate => 2 H2O + Phosphate + H+ + Quinolinate  (cytosol)

16. 2,3-Dimethylmalate hydro-lyase, EC 4.2.1.85
   2,3-Dimethylmalate <=> H2O + Dimethylmaleic acid  (cytosol)